Pathway: Sulfur relay system - Mannheimia varigena USDA-ARS-USMARC-1388
KEGG pathway mve04122
Organism: Mannheimia varigena USDA-ARS-USMARC-1388 (Prokaryotes > Bacteria > other Gammaproteobacteria > Mannheimia)
Derived from the reference map by orthology, which does not show that the pathway is active here.
Only part of this genome's gene assignments is listed here.
Class: Genetic Information Processing > Folding, sorting and degradation

[Interactions and regulation (reference wiring, genes placed by orthology)]
- X875_7530 [iscS] activates X875_6670 [moeB].
- X875_1690 [tusB] activates X875_1680 [tusC].
- X875_1670 [tusD] activates X875_1680 [tusC].
- X875_7530 [iscS] activates X875_13680 [thiI].

[Genes]
- X875_4250: tRNA-uridine 2-sulfurtransferase [K00566; EC 2.8.1.13]
- X875_13680: tRNA sulfurtransferase [K03151; EC 2.8.1.4]
- X875_1260: molybdopterin adenylyltransferase [K03831; EC 2.7.7.75]
- X875_7530: Cysteine desulfurase [K04487; EC 2.8.1.7]
- X875_1670: tRNA 2-thiouridine synthesizing protein D [K07235; EC 2.8.1.-]
- X875_1680: tRNA 2-thiouridine synthesizing protein C [K07236]
- X875_1690: tRNA 2-thiouridine synthesizing protein B [K07237]
- X875_6670: molybdopterin-synthase adenylyltransferase [K21029; EC 2.7.7.80]
